Lactobacillus reuteri strain 484_32 (Tjmoutinho/Lactobacillus): Glutathione metabolism
Organism: Limosilactobacillus reuteri
4 reactions and 5 genes.
The model file names no subsystems; reactions are grouped by the subsystem or pathway that their identifiers have in BiGG, VMH, KEGG or MetaCyc, so a group may be only a fragment of its pathway.

- H2O + Cys-Gly ⇌ Glycine + L-Cysteine in the cytosol. L-cysteinylglycine dipeptidase (EC 3.4.11.1, 3.4.11.2, 3.4.11.23), encoded by 1598_._176_._peg_._1903 or 1598_._176_._peg_._2756.
- ATP + L-Glutamate + L-Cysteine → ADP + Phosphate + H+ + gamma-Glutamylcysteine in the cytosol. L-Glutamate:L-cysteine gamma-ligase (ADP-forming) (EC 6.3.2.2), encoded by 1598_._176_._peg_._1892 or 1598_._176_._peg_._565.
- 2 GSH + H2S2O3 ⇌ H+ + Sulfite + Oxidized glutathione + H2S in the cytosol. Thiosulfate:thiol sulfurtransferase (EC 2.8.1.3), encoded by 1598_._176_._peg_._2140.
- NADPH + H+ + Oxidized glutathione → NADP + 2 GSH in the cytosol. glutathione:NADP+ oxidoreductase (EC 1.6.4.2, 1.8.1.7), no gene assigned.